Butanoate metabolism in Enterococcus faecalis str C 19315 led 1b pp SCV
Subsystem of AGORA2 Enterococcus faecalis str C 19315 led 1b pp SCV, a genome-scale metabolic model of Enterococcus faecalis str C 19315 led 1b pp SCV, version 2.01. It holds 3 reactions and 2 genes.

1. acetolactate decarboxylase (ACLDC), EC 4.1.1.5
   (S)-2-Acetolactate + H+ -> (R)-Acetoin + CO2  (cytosol)
   Genes: Q9E_RS05080

2. acetoin dehydrogenase complex (ACTNDH), EC 2.3.1.190
   (R)-Acetoin + CoA + NAD+ <-> Acetaldehyde + Acetyl-CoA + H+ + NADH  (cytosol)

3. Butyrate kinase, reversible (BUTKr), EC 2.7.2.7
   ATP + Butyrate <-> ADP + Butanoyl phosphate  (cytosol)
   Genes: Q9E_RS06900